# D-Alanine Metabolism (SMP0380131)

Organism: Escherichia coli O127:H6 str. E2348/69
Category: Metabolite Pathway / Metabolic
Propagated by homology from SMP0000791

## Description
L-Alanine is an essential component of both proteins and Peptidoglycan. Peptidoglycan also contain about three molecules of D-alanine for every L-alanine, comprising of only about 10% of the total alanine synthesized flowing into peptidoglycan. (More info can be found at L-alanine metabolism pathway: PW000788 or SMP0000810) In this pathway, D-amino acid dehydrogenase degrades D-alanine to form pyruvate, pyruvate then serving as a source of carbon for central metabolism. D-alanine can be formed by either biosynthetic alanine racemase or catabolic alanine racemase. D-alanine is required for forming cell wall peptidoglycan (murein). D-alanine is metabolized by ATP driven D-alanine ligase A and B resulting in D-alanyl-D-alanine. This product is incorporated into peptidoglycan biosynthesis.

## References
PMID 3528126, PMID 1630901, PMID 9278503, PMID 1993184, PMID 16738553, PMID 7906689, PMID 8905232, PMID 8335265, PMID 8265357, PMID 10428950